metaCycRxns (SysBioChalmers/RAVEN): ubiquinol-8 biosynthesis (eukaryotic)
Organism: an organism or community that the file does not name
9 reactions.

- Chorismate => 4-Hydroxybenzoate + Pyruvate. chorismate pyruvate-lyase (4-hydroxybenzoate-forming) (EC 4.1.3.40), no gene assigned.
- 4-Hydroxybenzoate + Farnesylfarnesylgeraniol => 3-Octaprenyl-4-hydroxybenzoate + PPi. Hydroxybenzoate octaprenyltransferase (EC 2.5.1.39), no gene assigned.
- 3-Octaprenyl-4-hydroxybenzoate + NADPH + O2 + H+ => 3,4-dihydroxy-5-all-trans-octaprenylbenzoate + NADP + H2O. RXN-9277, no gene assigned.
- 3,4-dihydroxy-5-all-trans-octaprenylbenzoate + S-Adenosyl-L-methionine => S-Adenosyl-homocysteine + 3-(3,7,11,15,19,23-octamethyltetracosa-2,6,10,14,18,22-hexaenyl) -4-hydroxy-5-methoxy-benzoic acid + H+. octaprenyldihydroxybenzoate methyltransferase (EC 2.1.1.114), no gene assigned.
- 3-(3,7,11,15,19,23-octamethyltetracosa-2,6,10,14,18,22-hexaenyl) -4-hydroxy-5-methoxy-benzoic acid + H+ => 2-Octaprenyl-6-methoxyphenol + CO2. RXN-9283, no gene assigned.
- 2-Octaprenyl-6-methoxyphenol + NADPH + O2 + H+ => NADP + 2-Octaprenyl-6-methoxy-1,4-benzoquinol + H2O. 2-OCTAPRENYL-6-METHOXYPHENOL-HYDROX-RXN, no gene assigned.
- 2-Octaprenyl-6-methoxy-1,4-benzoquinol + S-Adenosyl-L-methionine => S-Adenosyl-homocysteine + 2-Octaprenyl3-methyl-6-methoxy- 1,4-benzoquinol + H+. 2-Octaprenyl-6-methoxy-benzoquinol methylase (EC 2.1.1.201), no gene assigned.
- A(H2) + 2-Octaprenyl3-methyl-6-methoxy- 1,4-benzoquinol + O2 => an oxidized electron carrier + 2-Octaprenyl-3-methyl-5-hydroxy-6-methoxy-1,4-benzoquinone + H2O. 2-octaprenyl-3-methyl-6-methoxy-1,4-benzoquinol hydroxylase (EC 1.14.99.60), no gene assigned.
- 2-Octaprenyl-3-methyl-5-hydroxy-6-methoxy-1,4-benzoquinone + S-Adenosyl-L-methionine => S-Adenosyl-homocysteine + Ubiquinol-8 + H+. 3-Dimethylubiquinonol 3-methyltransferase (EC 2.1.1.64), no gene assigned.